A KEGG organism pathway
Organism: Rhizobium sp. BT03 (Prokaryotes > Bacteria > Alphaproteobacteria > Rhizobium)
Projected from a reference pathway through KEGG orthologs, so not all of it need apply to this organism.
Only part of this genome's gene assignments is listed here.

[Reactions]
* D-Glucose 1-phosphate => dTDP-glucose. dTTP + D-Glucose 1-phosphate <=> Diphosphate + dTDP-glucose (R02328, EC 2.7.7.24). Catalysed by glucose-1-phosphate thymidylyltransferase: rfbA (QMO80_001066), rfbA (QMO80_001816).
* dTDP-glucose => dTDP-4-oxo-6-deoxy-D-glucose. dTDP-glucose <=> dTDP-4-oxo-6-deoxy-D-glucose + H2O (R06513, EC 4.2.1.46). Catalysed by dTDP-glucose 4,6-dehydratase: rfbB (QMO80_001064), rfbB (QMO80_001795).

Name of this pathway: Acarbose and validamycin biosynthesis - Rhizobium sp. BT03
KEGG pathway rhiz00525
Class: Metabolism > Biosynthesis of other secondary metabolites
